AGORA2 Staphylococcus aureus subsp aureus 21345: Tetrahydrobiopterin metabolism
Organism: Staphylococcus aureus subsp aureus 21345
3 reactions and 2 genes.

1. 6, 7-Dihydropteridine Reductase (DHPR), EC 1.5.1.34
   6,7-dihydrobiopterin + H+ + NADH -> NAD+ + 5,6,7,8-tetrahydrobiopterin  (cytosol)
   Genes: SA21345_RS04785

2. GTP Cyclohydrolase I (GTPCI), EC 3.5.4.16
   GTP + H2O -> 7,8-dihydroneopterin 3-triphosphate(4-) + Formate + H+  (cytosol)
   Genes: 904774.3.1625_2.peg

3. NADPH:6, 7-Dihydropteridine Oxidoreductase Ec:1.5.1.34 (r0398)
   6,7-dihydrobiopterin + H+ + NADPH -> NADP+ + 5,6,7,8-tetrahydrobiopterin  (cytosol)
   Genes: SA21345_RS04785

Genes: SA21345_RS04785, 904774.3.1625_2.peg